cochliobolus_maize_leaf_community (niazchebuet/mazie_CH): Reactions with no subsystem (part 65 of 95)
Organism: an organism or community that the file does not name
2349 reactions and 3344 genes.

1583. MR00811[d]
   Malonyl-[Acyl-Carrier Protein] + Cis-Delta13-Lacceroyl-Acps ⇌ Cis-Delta15-3-Oxo-Gheddoyl-Acps + CO2 + Holo-Acp-Synthases  (d)
   Genes: GRMZM2G003190 or GRMZM2G012863 or GRMZM2G003190 or GRMZM2G168956 or GRMZM2G003190 or fae2 or GRMZM2G003190 or GRMZM2G111677 or GRMZM2G003190 or GRMZM5G854500 or GRMZM2G003190 or GRMZM2G151476 or GRMZM2G003190 or GRMZM2G152105 or GRMZM2G003190 or GRMZM2G104626 or GRMZM2G003190 or AC233893.1_FGP003 or GRMZM2G003190 or GRMZM2G036411 or GRMZM2G003190 or GRMZM2G060481 or GRMZM2G003190 or GRMZM2G393897 or GRMZM2G003190 or GRMZM2G108894 or GRMZM2G003190 or GRMZM2G072205 or GRMZM2G003190 or GRMZM2G135498 or GRMZM2G003190 or GRMZM2G168304 or GRMZM2G003190 or GRMZM2G160417 or GRMZM2G003190 or GRMZM2G156620 or GRMZM2G003190 or GRMZM2G477683 or GRMZM2G003190 or GRMZM2G007757 or GRMZM2G003190 or GRMZM2G569948 or GRMZM2G003190 or GRMZM5G894016 or GRMZM2G003190 or GRMZM2G003501 or GRMZM2G003190 or GRMZM2G062718 or GRMZM2G003190 or GRMZM2G409312 or GRMZM2G003190 or GRMZM2G022563 or GRMZM2G003190 or GRMZM2G124335 or GRMZM2G003190 or GRMZM2G445602 or GRMZM2G003190 or GRMZM2G164974 or GRMZM2G003190 or GRMZM2G149636 or GRMZM2G003190 or GRMZM2G003138 or GRMZM2G003190 or GRMZM2G063024 or GRMZM2G003190 or GRMZM2G380650 or GRMZM2G003190 or GRMZM2G167438 or GRMZM2G012863 or GRMZM2G168956 or GRMZM2G012863 or fae2 or GRMZM2G012863 or GRMZM2G111677 or GRMZM2G012863 or GRMZM5G854500 or GRMZM2G012863 or GRMZM2G151476 or GRMZM2G012863 or GRMZM2G152105 or GRMZM2G012863 or GRMZM2G104626 or GRMZM2G012863 or AC233893.1_FGP003 or GRMZM2G012863 or GRMZM2G036411 or GRMZM2G012863 or GRMZM2G060481 or GRMZM2G012863 or GRMZM2G393897 or GRMZM2G012863 or GRMZM2G108894 or GRMZM2G012863 or GRMZM2G072205 or GRMZM2G012863 or GRMZM2G135498 or GRMZM2G012863 or GRMZM2G168304 or GRMZM2G012863 or GRMZM2G160417 or GRMZM2G012863 or GRMZM2G156620 or GRMZM2G012863 or GRMZM2G477683 or GRMZM2G012863 or GRMZM2G007757 or GRMZM2G012863 or GRMZM2G569948 or GRMZM2G012863 or GRMZM5G894016 or GRMZM2G012863 or GRMZM2G003501 or GRMZM2G012863 or GRMZM2G062718 or GRMZM2G012863 or GRMZM2G409312 or GRMZM2G012863 or GRMZM2G022563 or GRMZM2G012863 or GRMZM2G124335 or GRMZM2G012863 or GRMZM2G445602 or GRMZM2G012863 or GRMZM2G164974 or GRMZM2G012863 or GRMZM2G149636 or GRMZM2G012863 or GRMZM2G003138 or GRMZM2G012863 or GRMZM2G063024 or GRMZM2G012863 or GRMZM2G380650 or GRMZM2G012863 or GRMZM2G167438 or GRMZM2G168956 or fae2 or GRMZM2G168956 or GRMZM2G111677 or GRMZM2G168956 or GRMZM5G854500 or GRMZM2G168956 or GRMZM2G151476 or GRMZM2G168956 or GRMZM2G152105 or GRMZM2G168956 or GRMZM2G104626 or GRMZM2G168956 or AC233893.1_FGP003 or GRMZM2G168956 or GRMZM2G036411 or GRMZM2G168956 or GRMZM2G060481 or GRMZM2G168956 or GRMZM2G393897 or GRMZM2G168956 or GRMZM2G108894 or GRMZM2G168956 or GRMZM2G072205 or GRMZM2G168956 or GRMZM2G135498 or GRMZM2G168956 or GRMZM2G168304 or GRMZM2G168956 or GRMZM2G160417 or GRMZM2G168956 or GRMZM2G156620 or GRMZM2G168956 or GRMZM2G477683 or GRMZM2G168956 or GRMZM2G007757 or GRMZM2G168956 or GRMZM2G569948 or GRMZM2G168956 or GRMZM5G894016 or GRMZM2G168956 or GRMZM2G003501 or GRMZM2G168956 or GRMZM2G062718 or GRMZM2G168956 or GRMZM2G409312 or GRMZM2G168956 or GRMZM2G022563 or GRMZM2G168956 or GRMZM2G124335 or GRMZM2G168956 or GRMZM2G445602 or GRMZM2G168956 or GRMZM2G164974 or GRMZM2G168956 or GRMZM2G149636 or GRMZM2G168956 or GRMZM2G003138 or GRMZM2G168956 or GRMZM2G063024 or GRMZM2G168956 or GRMZM2G380650 or GRMZM2G168956 or GRMZM2G167438 or fae2 or GRMZM2G111677 or fae2 or GRMZM5G854500 or fae2 or GRMZM2G151476 or fae2 or GRMZM2G152105 or fae2 or GRMZM2G104626 or fae2 or AC233893.1_FGP003 or fae2 or GRMZM2G036411 or fae2 or GRMZM2G060481 or fae2 or GRMZM2G393897 or fae2 or GRMZM2G108894 or fae2 or GRMZM2G072205 or fae2 or GRMZM2G135498 or fae2 or GRMZM2G168304 or fae2 or GRMZM2G160417 or fae2 or GRMZM2G156620 or fae2 or GRMZM2G477683 or fae2 or GRMZM2G007757 or fae2 or GRMZM2G569948 or fae2 or GRMZM5G894016 or fae2 or GRMZM2G003501 or fae2 or GRMZM2G062718 or fae2 or GRMZM2G409312 or fae2 or GRMZM2G022563 or fae2 or GRMZM2G124335 or fae2 or GRMZM2G445602 or fae2 or GRMZM2G164974 or fae2 or GRMZM2G149636 or fae2 or GRMZM2G003138 or fae2 or GRMZM2G063024 or fae2 or GRMZM2G380650 or fae2 or GRMZM2G167438 or GRMZM2G111677 or GRMZM5G854500 or GRMZM2G111677 or GRMZM2G151476 or GRMZM2G111677 or GRMZM2G152105 or GRMZM2G111677 or GRMZM2G104626 or GRMZM2G111677 or AC233893.1_FGP003 or GRMZM2G111677 or GRMZM2G036411 or GRMZM2G111677 or GRMZM2G060481 or GRMZM2G111677 or GRMZM2G393897 or GRMZM2G111677 or GRMZM2G108894 or GRMZM2G111677 or GRMZM2G072205 or GRMZM2G111677 or GRMZM2G135498 or GRMZM2G111677 or GRMZM2G168304 or GRMZM2G111677 or GRMZM2G160417 or GRMZM2G111677 or GRMZM2G156620 or GRMZM2G111677 or GRMZM2G477683 or GRMZM2G111677 or GRMZM2G007757 or GRMZM2G111677 or GRMZM2G569948 or GRMZM2G111677 or GRMZM5G894016 or GRMZM2G111677 or GRMZM2G003501 or GRMZM2G111677 or GRMZM2G062718 or GRMZM2G111677 or GRMZM2G409312 or GRMZM2G111677 or GRMZM2G022563 or GRMZM2G111677 or GRMZM2G124335 or GRMZM2G111677 or GRMZM2G445602 or GRMZM2G111677 or GRMZM2G164974 or GRMZM2G111677 or GRMZM2G149636 or GRMZM2G111677 or GRMZM2G003138 or GRMZM2G111677 or GRMZM2G063024 or GRMZM2G111677 or GRMZM2G380650 or GRMZM2G111677 or GRMZM2G167438 or GRMZM5G854500 or GRMZM2G151476 or GRMZM5G854500 or GRMZM2G152105 or GRMZM5G854500 or GRMZM2G104626 or GRMZM5G854500 or AC233893.1_FGP003 or GRMZM5G854500 or GRMZM2G036411 or GRMZM5G854500 or GRMZM2G060481 or GRMZM5G854500 or GRMZM2G393897 or GRMZM5G854500 or GRMZM2G108894 or GRMZM5G854500 or GRMZM2G072205 or GRMZM5G854500 or GRMZM2G135498 or GRMZM5G854500 or GRMZM2G168304 or GRMZM5G854500 or GRMZM2G160417 or GRMZM5G854500 or GRMZM2G156620 or GRMZM5G854500 or GRMZM2G477683 or GRMZM5G854500 or GRMZM2G007757 or GRMZM5G854500 or GRMZM2G569948 or GRMZM5G854500 or GRMZM5G894016 or GRMZM5G854500 or GRMZM2G003501 or GRMZM5G854500 or GRMZM2G062718 or GRMZM5G854500 or GRMZM2G409312 or GRMZM5G854500 or GRMZM2G022563 or GRMZM5G854500 or GRMZM2G124335 or GRMZM5G854500 or GRMZM2G445602 or GRMZM5G854500 or GRMZM2G164974 or GRMZM5G854500 or GRMZM2G149636 or GRMZM5G854500 or GRMZM2G003138 or GRMZM5G854500 or GRMZM2G063024 or GRMZM5G854500 or GRMZM2G380650 or GRMZM5G854500 or GRMZM2G167438 or GRMZM2G151476 or GRMZM2G152105 or GRMZM2G151476 or GRMZM2G104626 or GRMZM2G151476 or AC233893.1_FGP003 or GRMZM2G151476 or GRMZM2G036411 or GRMZM2G151476 or GRMZM2G060481 or GRMZM2G151476 or GRMZM2G393897 or GRMZM2G151476 or GRMZM2G108894 or GRMZM2G151476 or GRMZM2G072205 or GRMZM2G151476 or GRMZM2G135498 or GRMZM2G151476 or GRMZM2G168304 or GRMZM2G151476 or GRMZM2G160417 or GRMZM2G151476 or GRMZM2G156620 or GRMZM2G151476 or GRMZM2G477683 or GRMZM2G151476 or GRMZM2G007757 or GRMZM2G151476 or GRMZM2G569948 or GRMZM2G151476 or GRMZM5G894016 or GRMZM2G151476 or GRMZM2G003501 or GRMZM2G151476 or GRMZM2G062718 or GRMZM2G151476 or GRMZM2G409312 or GRMZM2G151476 or GRMZM2G022563 or GRMZM2G151476 or GRMZM2G124335 or GRMZM2G151476 or GRMZM2G445602 or GRMZM2G151476 or GRMZM2G164974 or GRMZM2G151476 or GRMZM2G149636 or GRMZM2G151476 or GRMZM2G003138 or GRMZM2G151476 or GRMZM2G063024 or GRMZM2G151476 or GRMZM2G380650 or GRMZM2G151476 or GRMZM2G167438 or GRMZM2G152105 or GRMZM2G104626 or GRMZM2G152105 or AC233893.1_FGP003 or GRMZM2G152105 or GRMZM2G036411 or GRMZM2G152105 or GRMZM2G060481 or GRMZM2G152105 or GRMZM2G393897 or GRMZM2G152105 or GRMZM2G108894 or GRMZM2G152105 or GRMZM2G072205 or GRMZM2G152105 or GRMZM2G135498 or GRMZM2G152105 or GRMZM2G168304 or GRMZM2G152105 or GRMZM2G160417 or GRMZM2G152105 or GRMZM2G156620 or GRMZM2G152105 or GRMZM2G477683 or GRMZM2G152105 or GRMZM2G007757 or GRMZM2G152105 or GRMZM2G569948 or GRMZM2G152105 or GRMZM5G894016 or GRMZM2G152105 or GRMZM2G003501 or GRMZM2G152105 or GRMZM2G062718 or GRMZM2G152105 or GRMZM2G409312 or GRMZM2G152105 or GRMZM2G022563 or GRMZM2G152105 or GRMZM2G124335 or GRMZM2G152105 or GRMZM2G445602 or GRMZM2G152105 or GRMZM2G164974 or GRMZM2G152105 or GRMZM2G149636 or GRMZM2G152105 or GRMZM2G003138 or GRMZM2G152105 or GRMZM2G063024 or GRMZM2G152105 or GRMZM2G380650 or GRMZM2G152105 or GRMZM2G167438 or GRMZM2G104626 or AC233893.1_FGP003 or GRMZM2G104626 or GRMZM2G036411 or GRMZM2G104626 or GRMZM2G060481 or GRMZM2G104626 or GRMZM2G393897 or GRMZM2G104626 or GRMZM2G108894 or GRMZM2G104626 or GRMZM2G072205 or GRMZM2G104626 or GRMZM2G135498 or GRMZM2G104626 or GRMZM2G168304 or GRMZM2G104626 or GRMZM2G160417 or GRMZM2G104626 or GRMZM2G156620 or GRMZM2G104626 or GRMZM2G477683 or GRMZM2G104626 or GRMZM2G007757 or GRMZM2G104626 or GRMZM2G569948 or GRMZM2G104626 or GRMZM5G894016 or GRMZM2G104626 or GRMZM2G003501 or GRMZM2G104626 or GRMZM2G062718 or GRMZM2G104626 or GRMZM2G409312 or GRMZM2G104626 or GRMZM2G022563 or GRMZM2G104626 or GRMZM2G124335 or GRMZM2G104626 or GRMZM2G445602 or GRMZM2G104626 or GRMZM2G164974 or GRMZM2G104626 or GRMZM2G149636 or GRMZM2G104626 or GRMZM2G003138 or GRMZM2G104626 or GRMZM2G063024 or GRMZM2G104626 or GRMZM2G380650 or GRMZM2G104626 or GRMZM2G167438 or AC233893.1_FGP003 or GRMZM2G036411 or AC233893.1_FGP003 or GRMZM2G060481 or AC233893.1_FGP003 or GRMZM2G393897 or AC233893.1_FGP003 or GRMZM2G108894 or AC233893.1_FGP003 or GRMZM2G072205 or AC233893.1_FGP003 or GRMZM2G135498 or AC233893.1_FGP003 or GRMZM2G168304 or AC233893.1_FGP003 or GRMZM2G160417 or AC233893.1_FGP003 or GRMZM2G156620 or AC233893.1_FGP003 or GRMZM2G477683 or AC233893.1_FGP003 or GRMZM2G007757 or AC233893.1_FGP003 or GRMZM2G569948 or AC233893.1_FGP003 or GRMZM5G894016 or AC233893.1_FGP003 or GRMZM2G003501 or AC233893.1_FGP003 or GRMZM2G062718 or AC233893.1_FGP003 or GRMZM2G409312 or AC233893.1_FGP003 or GRMZM2G022563 or AC233893.1_FGP003 or GRMZM2G124335 or AC233893.1_FGP003 or GRMZM2G445602 or AC233893.1_FGP003 or GRMZM2G164974 or AC233893.1_FGP003 or GRMZM2G149636 or AC233893.1_FGP003 or GRMZM2G003138 or AC233893.1_FGP003 or GRMZM2G063024 or AC233893.1_FGP003 or GRMZM2G380650 or AC233893.1_FGP003 or GRMZM2G167438 or GRMZM2G036411 or GRMZM2G060481 or GRMZM2G036411 or GRMZM2G393897 or GRMZM2G036411 or GRMZM2G108894 or GRMZM2G036411 or GRMZM2G072205 or GRMZM2G036411 or GRMZM2G135498 or GRMZM2G036411 or GRMZM2G168304 or GRMZM2G036411 or GRMZM2G160417 or GRMZM2G036411 or GRMZM2G156620 or GRMZM2G036411 or GRMZM2G477683 or GRMZM2G036411 or GRMZM2G007757 or GRMZM2G036411 or GRMZM2G569948 or GRMZM2G036411 or GRMZM5G894016 or GRMZM2G036411 or GRMZM2G003501 or GRMZM2G036411 or GRMZM2G062718 or GRMZM2G036411 or GRMZM2G409312 or GRMZM2G036411 or GRMZM2G022563 or GRMZM2G036411 or GRMZM2G124335 or GRMZM2G036411 or GRMZM2G445602 or GRMZM2G036411 or GRMZM2G164974 or GRMZM2G036411 or GRMZM2G149636 or GRMZM2G036411 or GRMZM2G003138 or GRMZM2G036411 or GRMZM2G063024 or GRMZM2G036411 or GRMZM2G380650 or GRMZM2G036411 or GRMZM2G167438 or GRMZM2G060481 or GRMZM2G393897 or GRMZM2G060481 or GRMZM2G108894 or GRMZM2G060481 or GRMZM2G072205 or GRMZM2G060481 or GRMZM2G135498 or GRMZM2G060481 or GRMZM2G168304 or GRMZM2G060481 or GRMZM2G160417 or GRMZM2G060481 or GRMZM2G156620 or GRMZM2G060481 or GRMZM2G477683 or GRMZM2G060481 or GRMZM2G007757 or GRMZM2G060481 or GRMZM2G569948 or GRMZM2G060481 or GRMZM5G894016 or GRMZM2G060481 or GRMZM2G003501 or GRMZM2G060481 or GRMZM2G062718 or GRMZM2G060481 or GRMZM2G409312 or GRMZM2G060481 or GRMZM2G022563 or GRMZM2G060481 or GRMZM2G124335 or GRMZM2G060481 or GRMZM2G445602 or GRMZM2G060481 or GRMZM2G164974 or GRMZM2G060481 or GRMZM2G149636 or GRMZM2G060481 or GRMZM2G003138 or GRMZM2G060481 or GRMZM2G063024 or GRMZM2G060481 or GRMZM2G380650 or GRMZM2G060481 or GRMZM2G167438 or GRMZM2G393897 or GRMZM2G108894 or GRMZM2G393897 or GRMZM2G072205 or GRMZM2G393897 or GRMZM2G135498 or GRMZM2G393897 or GRMZM2G168304 or GRMZM2G393897 or GRMZM2G160417 or GRMZM2G393897 or GRMZM2G156620 or GRMZM2G393897 or GRMZM2G477683 or GRMZM2G393897 or GRMZM2G007757 or GRMZM2G393897 or GRMZM2G569948 or GRMZM2G393897 or GRMZM5G894016 or GRMZM2G393897 or GRMZM2G003501 or GRMZM2G393897 or GRMZM2G062718 or GRMZM2G393897 or GRMZM2G409312 or GRMZM2G393897 or GRMZM2G022563 or GRMZM2G393897 or GRMZM2G124335 or GRMZM2G393897 or GRMZM2G445602 or GRMZM2G393897 or GRMZM2G164974 or GRMZM2G393897 or GRMZM2G149636 or GRMZM2G393897 or GRMZM2G003138 or GRMZM2G393897 or GRMZM2G063024 or GRMZM2G393897 or GRMZM2G380650 or GRMZM2G393897 or GRMZM2G167438 or GRMZM2G108894 or GRMZM2G072205 or GRMZM2G108894 or GRMZM2G135498 or GRMZM2G108894 or GRMZM2G168304 or GRMZM2G108894 or GRMZM2G160417 or GRMZM2G108894 or GRMZM2G156620 or GRMZM2G108894 or GRMZM2G477683 or GRMZM2G108894 or GRMZM2G007757 or GRMZM2G108894 or GRMZM2G569948 or GRMZM2G108894 or GRMZM5G894016 or GRMZM2G108894 or GRMZM2G003501 or GRMZM2G108894 or GRMZM2G062718 or GRMZM2G108894 or GRMZM2G409312 or GRMZM2G108894 or GRMZM2G022563 or GRMZM2G108894 or GRMZM2G124335 or GRMZM2G108894 or GRMZM2G445602 or GRMZM2G108894 or GRMZM2G164974 or GRMZM2G108894 or GRMZM2G149636 or GRMZM2G108894 or GRMZM2G003138 or GRMZM2G108894 or GRMZM2G063024 or GRMZM2G108894 or GRMZM2G380650 or GRMZM2G108894 or GRMZM2G167438 or GRMZM2G072205 or GRMZM2G135498 or GRMZM2G072205 or GRMZM2G168304 or GRMZM2G072205 or GRMZM2G160417 or GRMZM2G072205 or GRMZM2G156620 or GRMZM2G072205 or GRMZM2G477683 or GRMZM2G072205 or GRMZM2G007757 or GRMZM2G072205 or GRMZM2G569948 or GRMZM2G072205 or GRMZM5G894016 or GRMZM2G072205 or GRMZM2G003501 or GRMZM2G072205 or GRMZM2G062718 or GRMZM2G072205 or GRMZM2G409312 or GRMZM2G072205 or GRMZM2G022563 or GRMZM2G072205 or GRMZM2G124335 or GRMZM2G072205 or GRMZM2G445602 or GRMZM2G072205 or GRMZM2G164974 or GRMZM2G072205 or GRMZM2G149636 or GRMZM2G072205 or GRMZM2G003138 or GRMZM2G072205 or GRMZM2G063024 or GRMZM2G072205 or GRMZM2G380650 or GRMZM2G072205 or GRMZM2G167438 or GRMZM2G135498 or GRMZM2G168304 or GRMZM2G135498 or GRMZM2G160417 or GRMZM2G135498 or GRMZM2G156620 or GRMZM2G135498 or GRMZM2G477683 or GRMZM2G135498 or GRMZM2G007757 or GRMZM2G135498 or GRMZM2G569948 or GRMZM2G135498 or GRMZM5G894016 or GRMZM2G135498 or GRMZM2G003501 or GRMZM2G135498 or GRMZM2G062718 or GRMZM2G135498 or GRMZM2G409312 or GRMZM2G135498 or GRMZM2G022563 or GRMZM2G135498 or GRMZM2G124335 or GRMZM2G135498 or GRMZM2G445602 or GRMZM2G135498 or GRMZM2G164974 or GRMZM2G135498 or GRMZM2G149636 or GRMZM2G135498 or GRMZM2G003138 or GRMZM2G135498 or GRMZM2G063024 or GRMZM2G135498 or GRMZM2G380650 or GRMZM2G135498 or GRMZM2G167438 or GRMZM2G168304 or GRMZM2G160417 or GRMZM2G168304 or GRMZM2G156620 or GRMZM2G168304 or GRMZM2G477683 or GRMZM2G168304 or GRMZM2G007757 or GRMZM2G168304 or GRMZM2G569948 or GRMZM2G168304 or GRMZM5G894016 or GRMZM2G168304 or GRMZM2G003501 or GRMZM2G168304 or GRMZM2G062718 or GRMZM2G168304 or GRMZM2G409312 or GRMZM2G168304 or GRMZM2G022563 or GRMZM2G168304 or GRMZM2G124335 or GRMZM2G168304 or GRMZM2G445602 or GRMZM2G168304 or GRMZM2G164974 or GRMZM2G168304 or GRMZM2G149636 or GRMZM2G168304 or GRMZM2G003138 or GRMZM2G168304 or GRMZM2G063024 or GRMZM2G168304 or GRMZM2G380650 or GRMZM2G168304 or GRMZM2G167438 or GRMZM2G160417 or GRMZM2G156620 or GRMZM2G160417 or GRMZM2G477683 or GRMZM2G160417 or GRMZM2G007757 or GRMZM2G160417 or GRMZM2G569948 or GRMZM2G160417 or GRMZM5G894016 or GRMZM2G160417 or GRMZM2G003501 or GRMZM2G160417 or GRMZM2G062718 or GRMZM2G160417 or GRMZM2G409312 or GRMZM2G160417 or GRMZM2G022563 or GRMZM2G160417 or GRMZM2G124335 or GRMZM2G160417 or GRMZM2G445602 or GRMZM2G160417 or GRMZM2G164974 or GRMZM2G160417 or GRMZM2G149636 or GRMZM2G160417 or GRMZM2G003138 or GRMZM2G160417 or GRMZM2G063024 or GRMZM2G160417 or GRMZM2G380650 or GRMZM2G160417 or GRMZM2G167438 or GRMZM2G156620 or GRMZM2G477683 or GRMZM2G156620 or GRMZM2G007757 or GRMZM2G156620 or GRMZM2G569948 or GRMZM2G156620 or GRMZM5G894016 or GRMZM2G156620 or GRMZM2G003501 or GRMZM2G156620 or GRMZM2G062718 or GRMZM2G156620 or GRMZM2G409312 or GRMZM2G156620 or GRMZM2G022563 or GRMZM2G156620 or GRMZM2G124335 or GRMZM2G156620 or GRMZM2G445602 or GRMZM2G156620 or GRMZM2G164974 or GRMZM2G156620 or GRMZM2G149636 or GRMZM2G156620 or GRMZM2G003138 or GRMZM2G156620 or GRMZM2G063024 or GRMZM2G156620 or GRMZM2G380650 or GRMZM2G156620 or GRMZM2G167438 or GRMZM2G477683 or GRMZM2G007757 or GRMZM2G477683 or GRMZM2G569948 or GRMZM2G477683 or GRMZM5G894016 or GRMZM2G477683 or GRMZM2G003501 or GRMZM2G477683 or GRMZM2G062718 or GRMZM2G477683 or GRMZM2G409312 or GRMZM2G477683 or GRMZM2G022563 or GRMZM2G477683 or GRMZM2G124335 or GRMZM2G477683 or GRMZM2G445602 or GRMZM2G477683 or GRMZM2G164974 or GRMZM2G477683 or GRMZM2G149636 or GRMZM2G477683 or GRMZM2G003138 or GRMZM2G477683 or GRMZM2G063024 or GRMZM2G477683 or GRMZM2G380650 or GRMZM2G477683 or GRMZM2G167438 or GRMZM2G007757 or GRMZM2G569948 or GRMZM2G007757 or GRMZM5G894016 or GRMZM2G007757 or GRMZM2G003501 or GRMZM2G007757 or GRMZM2G062718 or GRMZM2G007757 or GRMZM2G409312 or GRMZM2G007757 or GRMZM2G022563 or GRMZM2G007757 or GRMZM2G124335 or GRMZM2G007757 or GRMZM2G445602 or GRMZM2G007757 or GRMZM2G164974 or GRMZM2G007757 or GRMZM2G149636 or GRMZM2G007757 or GRMZM2G003138 or GRMZM2G007757 or GRMZM2G063024 or GRMZM2G007757 or GRMZM2G380650 or GRMZM2G007757 or GRMZM2G167438 or GRMZM2G569948 or GRMZM5G894016 or GRMZM2G569948 or GRMZM2G003501 or GRMZM2G569948 or GRMZM2G062718 or GRMZM2G569948 or GRMZM2G409312 or GRMZM2G569948 or GRMZM2G022563 or GRMZM2G569948 or GRMZM2G124335 or GRMZM2G569948 or GRMZM2G445602 or GRMZM2G569948 or GRMZM2G164974 or GRMZM2G569948 or GRMZM2G149636 or GRMZM2G569948 or GRMZM2G003138 or GRMZM2G569948 or GRMZM2G063024 or GRMZM2G569948 or GRMZM2G380650 or GRMZM2G569948 or GRMZM2G167438 or GRMZM5G894016 or GRMZM2G003501 or GRMZM5G894016 or GRMZM2G062718 or GRMZM5G894016 or GRMZM2G409312 or GRMZM5G894016 or GRMZM2G022563 or GRMZM5G894016 or GRMZM2G124335 or GRMZM5G894016 or GRMZM2G445602 or GRMZM5G894016 or GRMZM2G164974 or GRMZM5G894016 or GRMZM2G149636 or GRMZM5G894016 or GRMZM2G003138 or GRMZM5G894016 or GRMZM2G063024 or GRMZM5G894016 or GRMZM2G380650 or GRMZM5G894016 or GRMZM2G167438 or GRMZM2G003501 or GRMZM2G062718 or GRMZM2G003501 or GRMZM2G409312 or GRMZM2G003501 or GRMZM2G022563 or GRMZM2G003501 or GRMZM2G124335 or GRMZM2G003501 or GRMZM2G445602 or GRMZM2G003501 or GRMZM2G164974 or GRMZM2G003501 or GRMZM2G149636 or GRMZM2G003501 or GRMZM2G003138 or GRMZM2G003501 or GRMZM2G063024 or GRMZM2G003501 or GRMZM2G380650 or GRMZM2G003501 or GRMZM2G167438 or GRMZM2G062718 or GRMZM2G409312 or GRMZM2G062718 or GRMZM2G022563 or GRMZM2G062718 or GRMZM2G124335 or GRMZM2G062718 or GRMZM2G445602 or GRMZM2G062718 or GRMZM2G164974 or GRMZM2G062718 or GRMZM2G149636 or GRMZM2G062718 or GRMZM2G003138 or GRMZM2G062718 or GRMZM2G063024 or GRMZM2G062718 or GRMZM2G380650 or GRMZM2G062718 or GRMZM2G167438 or GRMZM2G409312 or GRMZM2G022563 or GRMZM2G409312 or GRMZM2G124335 or GRMZM2G409312 or GRMZM2G445602 or GRMZM2G409312 or GRMZM2G164974 or GRMZM2G409312 or GRMZM2G149636 or GRMZM2G409312 or GRMZM2G003138 or GRMZM2G409312 or GRMZM2G063024 or GRMZM2G409312 or GRMZM2G380650 or GRMZM2G409312 or GRMZM2G167438 or GRMZM2G022563 or GRMZM2G124335 or GRMZM2G022563 or GRMZM2G445602 or GRMZM2G022563 or GRMZM2G164974 or GRMZM2G022563 or GRMZM2G149636 or GRMZM2G022563 or GRMZM2G003138 or GRMZM2G022563 or GRMZM2G063024 or GRMZM2G022563 or GRMZM2G380650 or GRMZM2G022563 or GRMZM2G167438 or GRMZM2G124335 or GRMZM2G445602 or GRMZM2G124335 or GRMZM2G164974 or GRMZM2G124335 or GRMZM2G149636 or GRMZM2G124335 or GRMZM2G003138 or GRMZM2G124335 or GRMZM2G063024 or GRMZM2G124335 or GRMZM2G380650 or GRMZM2G124335 or GRMZM2G167438 or GRMZM2G445602 or GRMZM2G164974 or GRMZM2G445602 or GRMZM2G149636 or GRMZM2G445602 or GRMZM2G003138 or GRMZM2G445602 or GRMZM2G063024 or GRMZM2G445602 or GRMZM2G380650 or GRMZM2G445602 or GRMZM2G167438 or GRMZM2G164974 or GRMZM2G149636 or GRMZM2G164974 or GRMZM2G003138 or GRMZM2G164974 or GRMZM2G063024 or GRMZM2G164974 or GRMZM2G380650 or GRMZM2G164974 or GRMZM2G167438 or GRMZM2G149636 or GRMZM2G003138 or GRMZM2G149636 or GRMZM2G063024 or GRMZM2G149636 or GRMZM2G380650 or GRMZM2G149636 or GRMZM2G167438 or GRMZM2G003138 or GRMZM2G063024 or GRMZM2G003138 or GRMZM2G380650 or GRMZM2G003138 or GRMZM2G167438 or GRMZM2G063024 or GRMZM2G380650 or GRMZM2G063024 or GRMZM2G167438 or GRMZM2G380650 or GRMZM2G167438

1584. MR00814[d]
   NADPH + Cis-Delta15-3-Oxo-Gheddoyl-Acps ⇌ Cis-Delta15-3-Hydroxygheddoyl-Acps + NADP  (d)
   Genes: GRMZM2G099696 or GRMZM5G853065 or GRMZM2G099696 or GRMZM2G141256 or GRMZM2G099696 or GRMZM2G043602 or GRMZM2G099696 or GRMZM2G351023 or GRMZM5G853065 or GRMZM2G141256 or GRMZM5G853065 or GRMZM2G043602 or GRMZM5G853065 or GRMZM2G351023 or GRMZM2G141256 or GRMZM2G043602 or GRMZM2G141256 or GRMZM2G351023 or GRMZM2G043602 or GRMZM2G351023